Cysteine and methionine metabolism in an organism or community that the file does not name
Subsystem of Automatically generated from KEGG database (eljungqvist/eciGEL), a genome-scale metabolic model of an organism or community that the file does not name. It holds 43 reactions and 33 genes.

- Orthophosphate + Diphosphate + S-Adenosyl-L-methionine <=> H2O + ATP + L-Methionine in the cytosol. ATP:L-methionine S-adenosyltransferase (EC 2.5.1.6), encoded by IB49_06120. Included by getKEGGModelForOrganism (using HMMs)
- S-Adenosyl-L-methionine + L-Homocysteine <=> S-Adenosyl-L-homocysteine + L-Methionine + H+ in the cytosol. S-Adenosyl-L-methionine:L-homocysteine S-methyltransferase (EC 2.1.1.10), encoded by IB49_13860. Included by getKEGGModelForOrganism (using HMMs)
- H2O + S-Adenosyl-L-homocysteine => Adenine + S-Ribosyl-L-homocysteine in the cytosol. S-Adenosyl-L-homocysteine homocysteinylribohydrolase (EC 3.2.2.9), encoded by IB49_04580. Included by getKEGGModelForOrganism (using HMMs)
- S-Ribosyl-L-homocysteine => L-Homocysteine + (S)-4,5-Dihydroxypentane-2,3-dione in the cytosol. S-(5-deoxy-D-ribos-5-yl)-L-homocysteine homocysteine-lyase [(4S)-4,5-dihydroxypentan-2,3-dione-forming] (EC 4.4.1.21), encoded by IB49_06190. Included by getKEGGModelForOrganism (using HMMs)
- L-Homocysteine + 5-Methyltetrahydrofolate <=> L-Methionine + Tetrahydrofolate in the cytosol. 5-Methyltetrahydrofolate:L-homocysteine S-methyltransferase (EC 2.1.1.13), encoded by IB49_13855. Included by getKEGGModelForOrganism (using HMMs)
- H2O + L-Methionine => Ammonia + H+ + 2-Oxobutanoate + Methanethiol in the cytosol. L-methionine methanethiol-lyase (deaminating;2-oxobutanoate-forming) (EC 4.4.1.11), encoded by IB49_04570. Included by getKEGGModelForOrganism (using HMMs)
- 2-Oxoglutarate + (S)-2-Aminobutanoate <=> L-Glutamate + 2-Oxobutanoate in the cytosol. 2-aminobutanoate:2-oxoglutarate aminotransferase (EC 2.6.1.42), encoded by IB49_05190. Included by getKEGGModelForOrganism (using HMMs)
- 2-Oxoglutarate + L-Cysteate <=> L-Glutamate + 3-Sulfopyruvate in the cytosol. L-cysteate:2-oxoglutarate aminotransferase (EC 2.6.1.1), encoded by IB49_02630 or IB49_06635. Included by getKEGGModelForOrganism (using HMMs)
- 2-Oxoglutarate + 3-Sulfino-L-alanine <=> L-Glutamate + 3-Sulfinylpyruvate in the cytosol. 3-sulfino-L-alanine:2-oxoglutarate aminotransferase (EC 2.6.1.1), encoded by IB49_02630 or IB49_06635. Included by getKEGGModelForOrganism (using HMMs)
- 2-Oxoglutarate + O-Phospho-L-serine <=> L-Glutamate + 3-Phosphonooxypyruvate in the cytosol. 3-Phosphoserine:2-oxoglutarate aminotransferase (EC 2.6.1.52), encoded by IB49_13520. Included by getKEGGModelForOrganism (using HMMs)
- L-Glutamate + 4-Methylthio-2-oxobutanoic acid <=> 2-Oxoglutarate + L-Methionine in the cytosol. 2-keto-4-methylthiobutyrate transamination (EC 2.6.1.5, 2.6.1.57), encoded by IB49_15040. Included by getKEGGModelForOrganism (using HMMs)
- 2-Oxoglutarate + L-Cysteine <=> Glutamate + Mercaptopyruvate in the cytosol. L-cysteine:2-oxoglutarate aminotransferase (EC 2.6.1.1), encoded by IB49_02630 or IB49_06635. Included by getKEGGModelForOrganism (using HMMs)
- NAD+ + 3-Mercaptolactate <=> NADH + H+ + Mercaptopyruvate in the cytosol. 3-Mercaptolactate:NAD+ oxidoreductase (EC 1.1.1.27), encoded by IB49_12995. Included by getKEGGModelForOrganism (using HMMs)
- NAD+ + 3-Phospho-D-glycerate <=> NADH + H+ + 3-Phosphonooxypyruvate in the cytosol. 3-Phospho-D-glycerate:NAD+ 2-oxidoreductase (EC 1.1.1.95), encoded by IB49_03020. Included by getKEGGModelForOrganism (using HMMs)
- NAD+ + (S)-3-Sulfolactate <=> NADH + H+ + 3-Sulfopyruvate in the cytosol. (R)-2-hydroxyacid:NAD+ oxidoreductase (EC 1.1.1.310), encoded by IB49_03020. Included by getKEGGModelForOrganism (using HMMs)
- NADP+ + (2R)-3-Sulfolactate <=> NADPH + H+ + 3-Sulfopyruvate in the cytosol. (2R)-3-sulfolactate:NADP+ oxidoreductase (EC 1.1.1.338), encoded by IB49_01645. Included by getKEGGModelForOrganism (using HMMs)
- L-Serine + L-Homocysteine <=> H2O + L-Cystathionine in the cytosol. L-serine hydro-lyase (adding homocysteine; L-cystathionine-forming) (EC 4.2.1.22), encoded by IB49_17970. Included by getKEGGModelForOrganism (using HMMs)
- H2O + L-Cystathionine => Ammonia + H+ + L-Cysteine + 2-Oxobutanoate in the cytosol. L-cystathionine cysteine-lyase (deaminating; 2-oxobutanoate-forming) (EC 4.4.1.1), encoded by IB49_04570. Included by getKEGGModelForOrganism (using HMMs)
- H2O + L-Cysteine => Ammonia + Pyruvate + H+ + Hydrogen sulfide in the cytosol. L-cysteine hydrogen-sulfide-lyase (deaminating; pyruvate-forming) (EC 4.4.1.1, 4.4.1.13, 4.4.1.28), encoded by IB49_06650 or IB49_04570 or IB49_14660. Included by getKEGGModelForOrganism (using HMMs)
- H2O + L-Cystine <=> Ammonia + Pyruvate + H+ + Thiocysteine in the cytosol. L-cystine thiocysteine-lyase (deaminating; pyruvate-forming) (EC 4.4.1.1, 4.4.1.13, 4.4.1.35), encoded by IB49_06650 or IB49_04570 or IB49_14660. Included by getKEGGModelForOrganism (using HMMs)
- Hydrogen sulfide + O-Acetyl-L-serine => Acetate + H+ + L-Cysteine in the cytosol. O3-acetyl-L-serine:hydrogen-sulfide 2-amino-2-carboxyethyltransferase; (EC 2.5.1.47, 2.5.1.65), encoded by IB49_10545. Included by getKEGGModelForOrganism (using HMMs)
- Thiosulfate + Thioredoxin + O-Acetyl-L-homoserine <=> Acetate + Sulfite + L-Homocysteine + Thioredoxin disulfide in the cytosol. O-acetyl-L-homoserine acetate-lyase (L-homocysteine forming), encoded by IB49_04570 or IB49_11840 or IB49_14655. Included by getKEGGModelForOrganism (using HMMs)
- Thiosulfate + O-Acetyl-L-serine <=> Acetate + H+ + S-Sulfo-L-cysteine in the cytosol. O-acetyl-L-serine:thiosulfate 2-amino-2-carboxyethyltransferase (EC 2.5.1.144), encoded by IB49_10545. Included by getKEGGModelForOrganism (using HMMs)
- L-Homocysteine + O-Acetyl-L-serine => Acetate + H+ + L-Cystathionine in the cytosol. O3-acetyl-L-serine:L-homocysteine S-(2-amino-2-carboxyethyl)transferase (EC 2.5.1.134), encoded by IB49_04575. Included by getKEGGModelForOrganism (using HMMs)
- H2O + L-Cystathionine => Ammonia + Pyruvate + H+ + L-Homocysteine in the cytosol. L-cystathionine L-homocysteine-lyase (deaminating; pyruvate-forming) (EC 4.4.1.13), encoded by IB49_06650 or IB49_14660. Included by getKEGGModelForOrganism (using HMMs)
- L-Cysteine + O-Acetyl-L-homoserine => Acetate + H+ + L-Cystathionine in the cytosol. O-Acetyl-L-homoserine succinate-lyase (adding cysteine) (EC 2.5.1.48), encoded by IB49_04570 or IB49_14655. Included by getKEGGModelForOrganism (using HMMs)
- L-Cysteine + O-Succinyl-L-homoserine => Succinate + H+ + L-Cystathionine in the cytosol. O-Succinyl-L-homoserine succinate-lyase (adding cysteine) (EC 2.5.1.48), encoded by IB49_04570 or IB49_14655. Included by getKEGGModelForOrganism (using HMMs)
- Hydrogen sulfide + O-Phospho-L-serine <=> Orthophosphate + L-Cysteine in the cytosol. O-phospho-L-serine:hydrogen-sulfide 2-amino-2-carboxyethyltransferase (EC 2.5.1.47, 2.5.1.65), encoded by IB49_10545. Included by getKEGGModelForOrganism (using HMMs)
- Hydrogen sulfide + O-Acetyl-L-homoserine => Acetate + H+ + L-Homocysteine in the cytosol. O-acetyl-L-homoserine:hydrogen sulfide S-(3-amino-3-carboxypropyl)transferase; (EC 2.5.1.49), encoded by IB49_11840. Included by getKEGGModelForOrganism (using HMMs)
- Hydrogen sulfide + O-Succinyl-L-homoserine => Succinate + H+ + L-Homocysteine in the cytosol. O4-succinyl-L-homoserine:hydrogen sulfide S-(3-amino-3-carboxypropyl)transferase; (EC 2.5.1.48, 2.5.1.-), encoded by IB49_04570 or IB49_11840 or IB49_14655. Included by getKEGGModelForOrganism (using HMMs)
- ATP + L-Aspartate <=> ADP + 4-Phospho-L-aspartate in the cytosol. ATP:L-aspartate 4-phosphotransferase (EC 2.7.2.4), encoded by IB49_16615 or IB49_08370. Included by getKEGGModelForOrganism (using HMMs)
- NADP+ + Orthophosphate + L-Aspartate 4-semialdehyde <=> NADPH + H+ + 4-Phospho-L-aspartate in the cytosol. L-Aspartate-4-semialdehyde:NADP+ oxidoreductase (phosphorylating) (EC 1.2.1.11), encoded by IB49_16610. Included by getKEGGModelForOrganism (using HMMs)
- Acetyl-CoA + L-Serine <=> CoA + O-Acetyl-L-serine in the cytosol. acetyl-CoA:L-serine O-acetyltransferase (EC 2.3.1.30), encoded by IB49_10705 or IB49_09125. Included by getKEGGModelForOrganism (using HMMs)
- NADP+ + L-Homoserine <=> NADPH + H+ + L-Aspartate 4-semialdehyde in the cytosol. L-homoserine:NADP+ oxidoreductase (EC 1.1.1.3), encoded by IB49_08370. Included by getKEGGModelForOrganism (using HMMs)
- Putrescine + S-Adenosylmethioninamine <=> H+ + 5'-Methylthioadenosine + Spermidine in the cytosol. S-adenosylmethioninamine:putrescine 3-aminopropyltransferase (EC 2.5.1.16), encoded by IB49_09580 or IB49_00660. Included by getKEGGModelForOrganism (using HMMs)
- H2O + 5'-Methylthioadenosine => Adenine + 5-Methylthio-D-ribose in the cytosol. methylthioadenosine methylthioribohydrolase (EC 3.2.2.9, 3.2.2.16), encoded by IB49_04580. Included by getKEGGModelForOrganism (using HMMs)
- ATP + 5-Methylthio-D-ribose <=> ADP + H+ + S-Methyl-5-thio-D-ribose 1-phosphate in the cytosol. ATP:S5-methyl-5-thio-D-ribose 1-phosphotransferase (EC 2.7.1.100), encoded by IB49_15030. Included by getKEGGModelForOrganism (using HMMs)
- S-Methyl-5-thio-D-ribose 1-phosphate <=> S-Methyl-5-thio-D-ribulose 1-phosphate in the cytosol. 5-methylthio-5-deoxy-D-ribose-1-phosphate ketol-isomerase (EC 5.3.1.23), encoded by IB49_15025. Included by getKEGGModelForOrganism (using HMMs)
- Spermidine + S-Adenosylmethioninamine <=> H+ + 5'-Methylthioadenosine + Spermine in the cytosol. S-adenosylmethioninamine:spermidine 3-aminopropyltransferase (EC 2.5.1.16, 2.5.1.22), encoded by IB49_09580 or IB49_00660. Included by getKEGGModelForOrganism (using HMMs)
- Thioredoxin + L-Methionine S-oxide => H2O + L-Methionine + Thioredoxin disulfide in the cytosol. L-methionine:oxidized-thioredoxin S-oxidoreductase (EC 1.8.4.13, 1.8.4.14), encoded by IB49_05855. Included by getKEGGModelForOrganism (using HMMs)
- H2O + 2-Hydroxy-3-keto-5-methylthiopentenyl-1-phosphate => Orthophosphate + 1,2-Dihydroxy-5-(methylthio)pent-1-en-3-one in the cytosol. 2-hydroxy-5-(methylthio)-3-oxopent-1-enyl phosphate phosphohydrolase (EC 3.1.3.77, 3.1.3.87), encoded by IB49_15050. Included by getKEGGModelForOrganism (using HMMs)
- Succinyl-CoA + L-Homoserine => CoA + O-Succinyl-L-homoserine in the cytosol. Succinyl-CoA:L-homoserine O-succinyltransferase, encoded by IB49_00960.
- H2O + O-Succinyl-L-homoserine => Ammonia + Succinate + 2 H+ + 2-Oxobutanoate in the cytosol. O-Succinyl-L-homoserine succinate-lyase (deaminating; 2-oxobutanoate-forming) (EC 2.5.1.48), encoded by IB49_04570 or IB49_14655. Included by getKEGGModelForOrganism (using HMMs)